ModelinRefCondition_orot (SystemsBioinformatics/cbmpy): Glyoxylate and dicarboxylate metabolism
Organism: an organism or community that the file does not name
5 reactions.
The model file names no subsystems; reactions are grouped by the subsystem or pathway that their identifiers have in BiGG, VMH, KEGG or MetaCyc, so a group may be only a fragment of its pathway.

1. 2-dehydro-3-deoxy-phosphogluconate aldolase, EC 4.1.3.16, 4.1.3.42
   4-Hydroxy-2-oxoglutarate <=> Pyruvate + Glyoxylate  (cytosol)

2. serine-glyoxilate aminotransferase, EC 2.6.1.45
   Glyoxylate + L-Serine <=> Glycine + Hydroxypyruvate  (cytosol)

3. glyoxylate dehydrogenase, EC 1.2.3.5
   O2 + H2O + Glyoxylate <=> H+ + Hydrogen peroxide + Oxalate  (cytosol)

4. Glycolate oxidase, EC 1.1.3.15
   O2 + Glycolate => Hydrogen peroxide + Glyoxylate  (cytosol)

5. Formate Dehydrogenase (ferrocytochrome c6) (periplasm)
   2 Ferricytochrome c6 [periplasm] + Formate [cytosol] => H+ [cytosol] + CO2 [cytosol] + 2 Ferrocytochrome c6 [periplasm]